Aromatic Compounds Degradation, B Ketoadipate pathway in Achromobacter
Subsystem of Fig3A_workspace (cristalzucsd/Achromobacter_xylosoxidans), a genome-scale metabolic model of Achromobacter. It holds 10 reactions and 7 genes.
The model file names no subsystems; reactions are grouped by the subsystem or pathway that their identifiers have in BiGG, VMH, KEGG or MetaCyc, so a group may be only a fragment of its pathway.

1. Catechol 1,2-dioxygenase; (R_CATDOX), EC 1.13.11.1
   Catechol + O2 -> Cis,cis-Muconate + 2 H+  (cytosol)
   Rhea 23852, 23853; KEGG R00817; MetaNetX MNXR96458

2. Muconate cycloisomerase (R_MUCCYCI), EC 5.5.1.1
   Cis,cis-Muconate + H+ <-> Mucolactone  (cytosol)
   Genes: G_fig_222_273_peg_2817
   Rhea 10640, 10641; KEGG R03959; MetaNetX MNXR101764

3. Mucolactone isomerase (R_MUCLI), EC 5.3.3.4
   Mucolactone <-> 5-Oxo-4,5-dihydrofuran-2-acetate  (cytosol)
   Genes: G_fig_222_273_peg_5606
   Rhea 31123, 31124; KEGG R04260; MetaNetX MNXR101766

4. 3-oxoadipate enol-lactone hydrolase (R_OXOAEL), EC 3.1.1.24
   5-Oxo-4,5-dihydrofuran-2-acetate + H2O -> 3-Oxoadipate + H+  (cytosol)
   Genes: G_fig_222_273_peg_5608
   Rhea 10184, 10185; KEGG R02991; MetaNetX MNXR102247

5. 3-oxoadipate CoA-transferase (R_3OADPCOAT), EC 2.8.3.6
   3-Oxoadipate + Succinyl-CoA -> 3-Oxoadipyl-CoA + Succinate  (cytosol)
   Genes: G_fig_222_273_peg_5604 and G_fig_222_273_peg_5605
   Rhea 12048, 12049; KEGG R02990; MetaNetX MNXR94940

6. VanillinNAD oxidoreductase (R_VNDH), EC 1.2.1.67
   H2O + NAD+ + Vanillin -> 2 H+ + NADH + Vanillate  (cytosol)
   Rhea 13309, 13310; KEGG R05699; MetaNetX MNXR105208

7. Vanillateoxygen oxidoreductase  demethylating (R_VNTDM), EC 1.14.13.82
   H+ + NADH + O2 + Vanillate -> 3,4-Dihydroxybenzoate + Formaldehyde + H2O + NAD+  (cytosol)
   Genes: G_fig_222_273_peg_1057
   Rhea 13021, 13022; KEGG R05274; MetaNetX MNXR105212

8. Protocatechuate 3 4 dioxygenase (R_PCADYOX), EC 1.13.11.3
   3,4-Dihydroxybenzoate + O2 -> Cis,cis-Butadiene-1,2,4-tricarboxylate + 2 H+  (cytosol)
   Rhea 10084, 10085; KEGG R01631; MetaNetX MNXR102399

9. 3 carboxy cis cis muconate cycloisomerase (R_MUCCY_kt), EC 5.5.1.2
   Cis,cis-Butadiene-1,2,4-tricarboxylate + H+ -> 4-Carboxymuconolactone  (cytosol)
   Genes: G_fig_222_273_peg_4264
   Rhea 23656, 23657; KEGG R03307; MetaNetX MNXR101765

10. 4-CARBOXYMUCONOLACTONE-DECARBOXYLASE-RXN (R_4CMLCL_kt), EC 4.1.1.44
   4-Carboxymuconolactone + H+ -> 5-Oxo-4,5-dihydrofuran-2-acetate + CO2  (cytosol)
   KEGG R03470; MetaNetX MNXR94999

Genes: G_fig_222_273_peg_5604, G_fig_222_273_peg_5605, G_fig_222_273_peg_2817, G_fig_222_273_peg_4264, G_fig_222_273_peg_5606, G_fig_222_273_peg_5608, G_fig_222_273_peg_1057